Valine, Leucine, and Isoleucine Metabolism in an organism or community that the file does not name
Subsystem of H_sapiens_RECON1 (ankueken/SCC), a genome-scale metabolic model of an organism or community that the file does not name. It holds 101 reactions and 32 genes.

reaction | equation | compartment | EC | gene rule | PMID
L-3-aminoisobutyrate transaminase, mitochondrial | 2-Methyl-3-oxopropanoate [mitochondrion] + L-Glutamate [mitochondrion] + Enzyme_GPR_195 => Enzyme_GPR_195_complex | several | 2.6.1.40 | 18_AT1 or 18_AT2 | -
3AIBTm_k1 | Enzyme_GPR_195_complex => 2-Methyl-3-oxopropanoate [mitochondrion] + L-Glutamate [mitochondrion] + Enzyme_GPR_195 | several | 2.6.1.40 | 18_AT1 or 18_AT2 | -
HIBDm_k2 | H+ [mitochondrion] + Nicotinamide adenine dinucleotide - reduced [mitochondrion] + 2-Methyl-3-oxopropanoate [mitochondrion] + Enzyme_GPR_84 => Enzyme_GPR_84_complex | several | 1.1.1.31 | 11112_AT1 | -
HIBDm_k1 | Enzyme_GPR_84_complex => Nicotinamide adenine dinucleotide [mitochondrion] + 3-Hydroxy-2-methylpropanoate [mitochondrion] + Enzyme_GPR_84 | several | 1.1.1.31 | 11112_AT1 | -
3-hydroxyisobutyrate dehydrogenase, mitochondrial | Nicotinamide adenine dinucleotide [mitochondrion] + 3-Hydroxy-2-methylpropanoate [mitochondrion] + Enzyme_GPR_84 => Enzyme_GPR_84_complex | several | 1.1.1.31 | 11112_AT1 | -
3-hydroxyisobutyrate dehydrogenase, mitochondrial | Enzyme_GPR_84_complex => H+ [mitochondrion] + Nicotinamide adenine dinucleotide - reduced [mitochondrion] + 2-Methyl-3-oxopropanoate [mitochondrion] + Enzyme_GPR_84 | several | 1.1.1.31 | 11112_AT1 | -
Methylmalonate-semialdehyde dehydrogenase | Coenzyme A [mitochondrion] + Nicotinamide adenine dinucleotide [mitochondrion] + 2-Methyl-3-oxopropanoate [mitochondrion] + Enzyme_GPR_436 => Enzyme_GPR_436_complex | several | 1.2.1.27 | 4329_AT1 | -
MMSAD1m_k1 | Enzyme_GPR_436_complex => Coenzyme A [mitochondrion] + Nicotinamide adenine dinucleotide [mitochondrion] + 2-Methyl-3-oxopropanoate [mitochondrion] + Enzyme_GPR_436 | several | 1.2.1.27 | 4329_AT1 | -
Malonate-semialdehyde dehydrogenase (acetylating), mitochondrial | Coenzyme A [mitochondrion] + Nicotinamide adenine dinucleotide [mitochondrion] + 2-Methyl-3-oxopropanoate [mitochondrion] + Enzyme_GPR_1514 => Enzyme_GPR_1514_complex | several | 1.2.1.18 | Empty_grRule_732 | -
MMTSADm_k1 | Enzyme_GPR_1514_complex => Coenzyme A [mitochondrion] + Nicotinamide adenine dinucleotide [mitochondrion] + 2-Methyl-3-oxopropanoate [mitochondrion] + Enzyme_GPR_1514 | several | 1.2.1.18 | Empty_grRule_732 | -
Malonate-semialdehyde dehydrogenase (acetylating), mitochondrial | Enzyme_GPR_1514_complex => H+ [mitochondrion] + Nicotinamide adenine dinucleotide - reduced [mitochondrion] + (R)-Methylmalonyl-CoA [mitochondrion] + Enzyme_GPR_1514 | several | 1.2.1.18 | Empty_grRule_732 | -
Methylmalonyl-CoA epimerase/racemase | (R)-Methylmalonyl-CoA [mitochondrion] + Enzyme_GPR_746 => Enzyme_GPR_746_complex | several | 5.1.99.1 | 84693_AT1 | -
MMEm_k1 | Enzyme_GPR_746_complex => (R)-Methylmalonyl-CoA [mitochondrion] + Enzyme_GPR_746 | several | 5.1.99.1 | 84693_AT1 | -
MMEm_k2 | (S)-Methylmalonyl-CoA [mitochondrion] + Enzyme_GPR_746 => Enzyme_GPR_746_complex | several | 5.1.99.1 | 84693_AT1 | -
Methylmalonyl-CoA epimerase/racemase | Enzyme_GPR_746_complex => (S)-Methylmalonyl-CoA [mitochondrion] + Enzyme_GPR_746 | several | 5.1.99.1 | 84693_AT1 | -
Methylmalonyl-CoA decarboxylase, mitochondrial | H+ [mitochondrion] + (S)-Methylmalonyl-CoA [mitochondrion] + Enzyme_GPR_253 => Enzyme_GPR_253_complex | several | 4.1.1.41, 4.1.1.9 | 23417_AT1 | -
MMCDm_k1 | Enzyme_GPR_253_complex => H+ [mitochondrion] + (S)-Methylmalonyl-CoA [mitochondrion] + Enzyme_GPR_253 | several | 4.1.1.41, 4.1.1.9 | 23417_AT1 | -
Methylmalonyl-CoA decarboxylase, mitochondrial | Enzyme_GPR_253_complex => CO2 [mitochondrion] + Propanoyl-CoA [mitochondrion] + Enzyme_GPR_253 | several | 4.1.1.41, 4.1.1.9 | 23417_AT1 | -
ACACT10m_k2 | Acetyl-CoA [mitochondrion] + Propanoyl-CoA [mitochondrion] + Enzyme_GPR_410 => Enzyme_GPR_410_complex | several | 2.3.1.16, 2.3.1.9 | 38_AT1 | -
ACACT10m_k1 | Enzyme_GPR_410_complex => Coenzyme A [mitochondrion] + 2-Methyl-3-acetoacetyl-CoA [mitochondrion] + Enzyme_GPR_410 | several | 2.3.1.16, 2.3.1.9 | 38_AT1 | -
Acetyl-CoA C-acyltransferase | Coenzyme A [mitochondrion] + 2-Methyl-3-acetoacetyl-CoA [mitochondrion] + Enzyme_GPR_410 => Enzyme_GPR_410_complex | several | 2.3.1.16, 2.3.1.9 | 38_AT1 | -
Acetyl-CoA C-acyltransferase | Enzyme_GPR_410_complex => Acetyl-CoA [mitochondrion] + Propanoyl-CoA [mitochondrion] + Enzyme_GPR_410 | several | 2.3.1.16, 2.3.1.9 | 38_AT1 | -
Propionyl-CoA carboxylase, mitochondrial | Propanoyl-CoA [mitochondrion] + ATP [mitochondrion] + Bicarbonate [mitochondrion] + Enzyme_GPR_478 => Enzyme_GPR_478_complex | several | 6.4.1.3 | 5096_AT1 and 5095_AT1 | -
PPCOACm_k1 | Enzyme_GPR_478_complex => Propanoyl-CoA [mitochondrion] + ATP [mitochondrion] + Bicarbonate [mitochondrion] + Enzyme_GPR_478 | several | 6.4.1.3 | 5096_AT1 and 5095_AT1 | -
Methylcrotonoyl-CoA carboxylase, mitochondrial | ATP [mitochondrion] + Bicarbonate [mitochondrion] + 3-Methylbut-2-enoyl-CoA [mitochondrion] + Enzyme_GPR_550 => Enzyme_GPR_550_complex | several | 6.4.1.4 | 56922_AT1 and 64087_AT1 | -
MCCCrm_k1 | Enzyme_GPR_550_complex => ATP [mitochondrion] + Bicarbonate [mitochondrion] + 3-Methylbut-2-enoyl-CoA [mitochondrion] + Enzyme_GPR_550 | several | 6.4.1.4 | 56922_AT1 and 64087_AT1 | -
MCCCrm_k2 | H+ [mitochondrion] + ADP [mitochondrion] + Phosphate [mitochondrion] + 3-Methylglutaconyl-CoA [mitochondrion] + Enzyme_GPR_550 => Enzyme_GPR_550_complex | several | 6.4.1.4 | 56922_AT1 and 64087_AT1 | -
Methylcrotonoyl-CoA carboxylase, mitochondrial | Enzyme_GPR_550_complex => H+ [mitochondrion] + ADP [mitochondrion] + Phosphate [mitochondrion] + 3-Methylglutaconyl-CoA [mitochondrion] + Enzyme_GPR_550 | several | 6.4.1.4 | 56922_AT1 and 64087_AT1 | -
Methylglutaconyl-coa hydratase | H2O [mitochondrion] + 3-Methylglutaconyl-CoA [mitochondrion] + Enzyme_GPR_532 => Enzyme_GPR_532_complex | several | 4.2.1.18 | 549_AT1 | -
MGCHrm_k1 | Enzyme_GPR_532_complex => H2O [mitochondrion] + 3-Methylglutaconyl-CoA [mitochondrion] + Enzyme_GPR_532 | several | 4.2.1.18 | 549_AT1 | -
MGCHrm_k2 | Hydroxymethylglutaryl CoA C27H39N7O20P3S [mitochondrion] + Enzyme_GPR_532 => Enzyme_GPR_532_complex | several | 4.2.1.18 | 549_AT1 | -
Methylglutaconyl-coa hydratase | Enzyme_GPR_532_complex => Hydroxymethylglutaryl CoA C27H39N7O20P3S [mitochondrion] + Enzyme_GPR_532 | several | 4.2.1.18 | 549_AT1 | -
Propionyl-CoA carboxylase, mitochondrial | Enzyme_GPR_478_complex => H+ [mitochondrion] + ADP [mitochondrion] + Phosphate [mitochondrion] + (S)-Methylmalonyl-CoA [mitochondrion] + Enzyme_GPR_478 | several | 6.4.1.3 | 5096_AT1 and 5095_AT1 | -
HACD9m_k2 | H+ [mitochondrion] + Nicotinamide adenine dinucleotide - reduced [mitochondrion] + 2-Methyl-3-acetoacetyl-CoA [mitochondrion] + Enzyme_GPR_346 => Enzyme_GPR_346_complex | several | 1.1.1.178, 1.1.1.35 | 3028_AT1 | -
HACD9m_k1 | Enzyme_GPR_346_complex => Nicotinamide adenine dinucleotide [mitochondrion] + (S)-3-Hydroxy-2-methylbutyryl-CoA [mitochondrion] + Enzyme_GPR_346 | several | 1.1.1.178, 1.1.1.35 | 3028_AT1 | -
ECOAH9m_k2 | (S)-3-Hydroxy-2-methylbutyryl-CoA [mitochondrion] + Enzyme_GPR_193 => Enzyme_GPR_193_complex | several | 4.2.1.17 | 1892_AT1 or (3030_AT1 and 3032_AT1) | -
ECOAH12m_k1 | Enzyme_GPR_193_complex => H2O [mitochondrion] + 2-Methylprop-2-enoyl-CoA [mitochondrion] + Enzyme_GPR_193 | several | 4.2.1.17 | 1892_AT1 or (3030_AT1 and 3032_AT1) | -
Enoyl-coa hydratase, 3-Hydroxyisobutyryl-CoA forming | H2O [mitochondrion] + 2-Methylprop-2-enoyl-CoA [mitochondrion] + Enzyme_GPR_193 => Enzyme_GPR_193_complex | several | 4.2.1.17 | 1892_AT1 or (3030_AT1 and 3032_AT1) | -
Enoyl-coa hydratase, 3-Hydroxyisobutyryl-CoA forming | Enzyme_GPR_193_complex => (S)-3-Hydroxyisobutyryl-CoA [mitochondrion] + Enzyme_GPR_193 | several | 4.2.1.17 | 1892_AT1 or (3030_AT1 and 3032_AT1) | -
3-hydroxyisobutyryl-CoA hydrolase, mitochondrial | H2O [mitochondrion] + (S)-3-Hydroxyisobutyryl-CoA [mitochondrion] + Enzyme_GPR_1056 => Enzyme_GPR_1056_complex | several | 3.1.2.4 | Empty_grRule_32 | -
3HBCOAHLm_k1 | Enzyme_GPR_1056_complex => H2O [mitochondrion] + (S)-3-Hydroxyisobutyryl-CoA [mitochondrion] + Enzyme_GPR_1056 | several | 3.1.2.4 | Empty_grRule_32 | -
ECOAH12m_k2 | (S)-3-Hydroxyisobutyryl-CoA [mitochondrion] + Enzyme_GPR_193 => Enzyme_GPR_193_complex | several | 4.2.1.17 | 1892_AT1 or (3030_AT1 and 3032_AT1) | -
ECOAH9m_k1 | Enzyme_GPR_193_complex => H2O [mitochondrion] + Trans-2-Methylbut-2-enoyl-CoA [mitochondrion] + Enzyme_GPR_193 | several | 4.2.1.17 | 1892_AT1 or (3030_AT1 and 3032_AT1) | -
Enoyl-coa hydratase, 3-Hydroxy-2-methylbutyryl-CoA forming | H2O [mitochondrion] + Trans-2-Methylbut-2-enoyl-CoA [mitochondrion] + Enzyme_GPR_193 => Enzyme_GPR_193_complex | several | 4.2.1.17 | 1892_AT1 or (3030_AT1 and 3032_AT1) | -
Enoyl-coa hydratase, 3-Hydroxy-2-methylbutyryl-CoA forming | Enzyme_GPR_193_complex => (S)-3-Hydroxy-2-methylbutyryl-CoA [mitochondrion] + Enzyme_GPR_193 | several | 4.2.1.17 | 1892_AT1 or (3030_AT1 and 3032_AT1) | -
(2S,3S)-3-hydroxy-2-methylbutanoyl-CoA:NAD+ oxidoreductase | Nicotinamide adenine dinucleotide [mitochondrion] + (S)-3-Hydroxy-2-methylbutyryl-CoA [mitochondrion] + Enzyme_GPR_346 => Enzyme_GPR_346_complex | several | 1.1.1.178, 1.1.1.35 | 3028_AT1 | -
(2S,3S)-3-hydroxy-2-methylbutanoyl-CoA:NAD+ oxidoreductase | Enzyme_GPR_346_complex => H+ [mitochondrion] + Nicotinamide adenine dinucleotide - reduced [mitochondrion] + 2-Methyl-3-acetoacetyl-CoA [mitochondrion] + Enzyme_GPR_346 | several | 1.1.1.178, 1.1.1.35 | 3028_AT1 | -
3-hydroxyisobutyryl-CoA hydrolase, mitochondrial | Enzyme_GPR_1056_complex => H+ [mitochondrion] + Coenzyme A [mitochondrion] + 3-Hydroxy-2-methylpropanoate [mitochondrion] + Enzyme_GPR_1056 | several | 3.1.2.4 | Empty_grRule_32 | -
Methylmalonyl-CoA mutase | (R)-Methylmalonyl-CoA [mitochondrion] + Enzyme_GPR_452 => Enzyme_GPR_452_complex | several | 5.4.99.2 | 4594_AT1 | -
MMMm_k1 | Enzyme_GPR_452_complex => (R)-Methylmalonyl-CoA [mitochondrion] + Enzyme_GPR_452 | several | 5.4.99.2 | 4594_AT1 | -
MMMm_k2 | Succinyl-CoA [mitochondrion] + Enzyme_GPR_452 => Enzyme_GPR_452_complex | several | 5.4.99.2 | 4594_AT1 | -
Methylmalonyl-CoA mutase | Enzyme_GPR_452_complex => Succinyl-CoA [mitochondrion] + Enzyme_GPR_452 | several | 5.4.99.2 | 4594_AT1 | -
3-oxoacid CoA-transferase | Acetoacetate [mitochondrion] + Succinyl-CoA [mitochondrion] + Enzyme_GPR_470 => Enzyme_GPR_470_complex | several | 2.8.3.5 | 5019_AT1 or 64064_AT1 | -
OCOAT1m_k1 | Enzyme_GPR_470_complex => Acetoacetate [mitochondrion] + Succinyl-CoA [mitochondrion] + Enzyme_GPR_470 | several | 2.8.3.5 | 5019_AT1 or 64064_AT1 | -
OCOAT1m_k2 | Acetoacetyl-CoA [mitochondrion] + Succinate [mitochondrion] + Enzyme_GPR_470 => Enzyme_GPR_470_complex | several | 2.8.3.5 | 5019_AT1 or 64064_AT1 | -
3-oxoacid CoA-transferase | Enzyme_GPR_470_complex => Acetoacetyl-CoA [mitochondrion] + Succinate [mitochondrion] + Enzyme_GPR_470 | several | 2.8.3.5 | 5019_AT1 or 64064_AT1 | -
Methylmalonate-semialdehyde dehydrogenase | Enzyme_GPR_436_complex => Nicotinamide adenine dinucleotide - reduced [mitochondrion] + CO2 [mitochondrion] + Propanoyl-CoA [mitochondrion] + Enzyme_GPR_436 | several | 1.2.1.27 | 4329_AT1 | -
3AIBTm_k2 | 2-Oxoglutarate [mitochondrion] + 3aib c [mitochondrion] + Enzyme_GPR_195 => Enzyme_GPR_195_complex | several | 2.6.1.40 | 18_AT1 or 18_AT2 | -
L-3-aminoisobutyrate transaminase, mitochondrial | Enzyme_GPR_195_complex => 2-Oxoglutarate [mitochondrion] + 3aib c [mitochondrion] + Enzyme_GPR_195 | several | 2.6.1.40 | 18_AT1 or 18_AT2 | -
Isoleucine transaminase  mitochondrial_k1 | 2-Oxoglutarate [mitochondrion] + L-Isoleucine [mitochondrion] + Enzyme_GPR_573 => Enzyme_GPR_573_complex | several | 2.6.1.42 | 587_AT1 | -
Isoleucine transaminase  mitochondrial_k1 | Enzyme_GPR_573_complex => 2-Oxoglutarate [mitochondrion] + L-Isoleucine [mitochondrion] + Enzyme_GPR_573 | several | 2.6.1.42 | 587_AT1 | -
Isoleucine transaminase  mitochondrial_k2 | L-Glutamate [mitochondrion] + (S)-3-Methyl-2-oxopentanoate [mitochondrion] + Enzyme_GPR_573 => Enzyme_GPR_573_complex | several | 2.6.1.42 | 587_AT1 | -
Isoleucine transaminase  mitochondrial_k2 | Enzyme_GPR_573_complex => L-Glutamate [mitochondrion] + (S)-3-Methyl-2-oxopentanoate [mitochondrion] + Enzyme_GPR_573 | several | 2.6.1.42 | 587_AT1 | -
2-oxoisovalerate dehydrogenase (acylating; 3-methyl-2-oxopentanoate), mitochondrial | Coenzyme A [mitochondrion] + Nicotinamide adenine dinucleotide [mitochondrion] + (S)-3-Methyl-2-oxopentanoate [mitochondrion] + Enzyme_GPR_5 => Enzyme_GPR_5_complex | several | 1.2.1, 1.2.1.25 | (1629_AT1 and (594_AT1 and 593_AT1) and 1738_AT1) or (1629_AT1 and 1738_AT1 and (594_AT2 and 593_AT1)) | -
OIVD1m_k1 | Enzyme_GPR_5_complex => Coenzyme A [mitochondrion] + Nicotinamide adenine dinucleotide [mitochondrion] + 4-Methyl-2-oxopentanoate [mitochondrion] + Enzyme_GPR_5 | several | 1.2.1, 1.2.1.25 | (1629_AT1 and (594_AT1 and 593_AT1) and 1738_AT1) or (1629_AT1 and 1738_AT1 and (594_AT2 and 593_AT1)) | -
Leucine transaminase  mitochondrial_k2 | L-Glutamate [mitochondrion] + 4-Methyl-2-oxopentanoate [mitochondrion] + Enzyme_GPR_573 => Enzyme_GPR_573_complex | several | 2.6.1.42, 2.6.1.6, 2.6.1.67 | 587_AT1 | -
Leucine transaminase  mitochondrial_k1 | Enzyme_GPR_573_complex => 2-Oxoglutarate [mitochondrion] + L-Leucine [mitochondrion] + Enzyme_GPR_573 | several | 2.6.1.42, 2.6.1.6, 2.6.1.67 | 587_AT1 | -
Leucine transaminase  mitochondrial_k1 | 2-Oxoglutarate [mitochondrion] + L-Leucine [mitochondrion] + Enzyme_GPR_573 => Enzyme_GPR_573_complex | several | 2.6.1.42, 2.6.1.6, 2.6.1.67 | 587_AT1 | -
Leucine transaminase  mitochondrial_k2 | Enzyme_GPR_573_complex => L-Glutamate [mitochondrion] + 4-Methyl-2-oxopentanoate [mitochondrion] + Enzyme_GPR_573 | several | 2.6.1.42, 2.6.1.6, 2.6.1.67 | 587_AT1 | -
2-oxoisovalerate dehydrogenase (acylating; 4-methyl-2-oxopentaoate), mitochondrial | Coenzyme A [mitochondrion] + Nicotinamide adenine dinucleotide [mitochondrion] + 4-Methyl-2-oxopentanoate [mitochondrion] + Enzyme_GPR_5 => Enzyme_GPR_5_complex | several | 1.2.1, 1.2.1.25 | (1629_AT1 and (594_AT1 and 593_AT1) and 1738_AT1) or (1629_AT1 and 1738_AT1 and (594_AT2 and 593_AT1)) | -
2-oxoisovalerate dehydrogenase (acylating; 4-methyl-2-oxopentaoate), mitochondrial | Enzyme_GPR_5_complex => Nicotinamide adenine dinucleotide - reduced [mitochondrion] + CO2 [mitochondrion] + Isovaleryl-CoA [mitochondrion] + Enzyme_GPR_5 | several | 1.2.1, 1.2.1.25 | (1629_AT1 and (594_AT1 and 593_AT1) and 1738_AT1) or (1629_AT1 and 1738_AT1 and (594_AT2 and 593_AT1)) | -
2-oxoisovalerate dehydrogenase (acylating; 3-methyl-2-oxobutanoate), mitochondrial | Coenzyme A [mitochondrion] + Nicotinamide adenine dinucleotide [mitochondrion] + 3-Methyl-2-oxobutanoate [mitochondrion] + Enzyme_GPR_5 => Enzyme_GPR_5_complex | several | 1.2.1.25 | (1629_AT1 and (594_AT1 and 593_AT1) and 1738_AT1) or (1629_AT1 and 1738_AT1 and (594_AT2 and 593_AT1)) | -
OIVD2m_k1 | Enzyme_GPR_5_complex => Coenzyme A [mitochondrion] + Nicotinamide adenine dinucleotide [mitochondrion] + 3-Methyl-2-oxobutanoate [mitochondrion] + Enzyme_GPR_5 | several | 1.2.1.25 | (1629_AT1 and (594_AT1 and 593_AT1) and 1738_AT1) or (1629_AT1 and 1738_AT1 and (594_AT2 and 593_AT1)) | -
Valine transaminase  mitochondiral_k2 | L-Glutamate [mitochondrion] + 3-Methyl-2-oxobutanoate [mitochondrion] + Enzyme_GPR_573 => Enzyme_GPR_573_complex | several | 2.6.1.42, 2.6.1.6 | 587_AT1 | -
Valine transaminase  mitochondiral_k1 | Enzyme_GPR_573_complex => 2-Oxoglutarate [mitochondrion] + L-Valine [mitochondrion] + Enzyme_GPR_573 | several | 2.6.1.42, 2.6.1.6 | 587_AT1 | -
Valine transaminase  mitochondiral_k1 | 2-Oxoglutarate [mitochondrion] + L-Valine [mitochondrion] + Enzyme_GPR_573 => Enzyme_GPR_573_complex | several | 2.6.1.42, 2.6.1.6 | 587_AT1 | -
Valine transaminase  mitochondiral_k2 | Enzyme_GPR_573_complex => L-Glutamate [mitochondrion] + 3-Methyl-2-oxobutanoate [mitochondrion] + Enzyme_GPR_573 | several | 2.6.1.42, 2.6.1.6 | 587_AT1 | -
2-oxoisovalerate dehydrogenase (acylating; 3-methyl-2-oxobutanoate), mitochondrial | Enzyme_GPR_5_complex => Nicotinamide adenine dinucleotide - reduced [mitochondrion] + CO2 [mitochondrion] + Isobutyryl-CoA [mitochondrion] + Enzyme_GPR_5 | several | 1.2.1.25 | (1629_AT1 and (594_AT1 and 593_AT1) and 1738_AT1) or (1629_AT1 and 1738_AT1 and (594_AT2 and 593_AT1)) | -
2-methylacyl-coa dehydrogenase, 2-Methylprop-2-enoyl-CoA forming | Flavin adenine dinucleotide oxidized [mitochondrion] + Isobutyryl-CoA [mitochondrion] + Enzyme_GPR_387 => Enzyme_GPR_387_complex | several | 1.3.8, 1.3.99.3 | 34_AT1 or 27034_AT1 | -
ACOAD9m_k1 | Enzyme_GPR_387_complex => Flavin adenine dinucleotide oxidized [mitochondrion] + Isobutyryl-CoA [mitochondrion] + Enzyme_GPR_387 | several | 1.3.8, 1.3.99.3 | 34_AT1 or 27034_AT1 | -
2-methylacyl-coa dehydrogenase, 2-Methylprop-2-enoyl-CoA forming | Enzyme_GPR_387_complex => Flavin adenine dinucleotide reduced [mitochondrion] + 2-Methylprop-2-enoyl-CoA [mitochondrion] + Enzyme_GPR_387 | several | 1.3.8, 1.3.99.3 | 34_AT1 or 27034_AT1 | -
OIVD3m_k1 | Enzyme_GPR_5_complex => Coenzyme A [mitochondrion] + Nicotinamide adenine dinucleotide [mitochondrion] + (S)-3-Methyl-2-oxopentanoate [mitochondrion] + Enzyme_GPR_5 | several | 1.2.1, 1.2.1.25 | (1629_AT1 and (594_AT1 and 593_AT1) and 1738_AT1) or (1629_AT1 and 1738_AT1 and (594_AT2 and 593_AT1)) | -
2-oxoisovalerate dehydrogenase (acylating; 3-methyl-2-oxopentanoate), mitochondrial | Enzyme_GPR_5_complex => Nicotinamide adenine dinucleotide - reduced [mitochondrion] + CO2 [mitochondrion] + 2-Methylbutanoyl-CoA [mitochondrion] + Enzyme_GPR_5 | several | 1.2.1, 1.2.1.25 | (1629_AT1 and (594_AT1 and 593_AT1) and 1738_AT1) or (1629_AT1 and 1738_AT1 and (594_AT2 and 593_AT1)) | -
2-methylacyl-coa dehydrogenase, trans-2-Methylbut-2-enoyl-CoA forming | Flavin adenine dinucleotide oxidized [mitochondrion] + 2-Methylbutanoyl-CoA [mitochondrion] + Enzyme_GPR_401 => Enzyme_GPR_401_complex | several | 1.3.99.3 | 36_AT1 or 34_AT1 | -
ACOAD10m_k1 | Enzyme_GPR_401_complex => Flavin adenine dinucleotide oxidized [mitochondrion] + 2-Methylbutanoyl-CoA [mitochondrion] + Enzyme_GPR_401 | several | 1.3.99.3 | 36_AT1 or 34_AT1 | -
2-methylacyl-coa dehydrogenase, trans-2-Methylbut-2-enoyl-CoA forming | Enzyme_GPR_401_complex => Trans-2-Methylbut-2-enoyl-CoA [mitochondrion] + Flavin adenine dinucleotide reduced [mitochondrion] + Enzyme_GPR_401 | several | 1.3.99.3 | 36_AT1 or 34_AT1 | -
Isovaleryl-coa dehydrogenase | Flavin adenine dinucleotide oxidized [mitochondrion] + Isovaleryl-CoA [mitochondrion] + Enzyme_GPR_403 => Enzyme_GPR_403_complex | several | 1.3.8.4, 1.3.8.7, 1.3.99.10 | 3712_AT1 | -
ACOAD8m_k1 | Enzyme_GPR_403_complex => Flavin adenine dinucleotide oxidized [mitochondrion] + Isovaleryl-CoA [mitochondrion] + Enzyme_GPR_403 | several | 1.3.8.4, 1.3.8.7, 1.3.99.10 | 3712_AT1 | -
Isovaleryl-coa dehydrogenase | Enzyme_GPR_403_complex => Flavin adenine dinucleotide reduced [mitochondrion] + 3-Methylbut-2-enoyl-CoA [mitochondrion] + Enzyme_GPR_403 | several | 1.3.8.4, 1.3.8.7, 1.3.99.10 | 3712_AT1 | -
Isoleucine transaminase_k1 | 2-Oxoglutarate [cytosol] + L-Isoleucine [cytosol] + Enzyme_GPR_572 => Enzyme_GPR_572_complex | several | 2.6.1.42 | 586_AT1 | -
Isoleucine transaminase_k1 | Enzyme_GPR_572_complex => 2-Oxoglutarate [cytosol] + L-Isoleucine [cytosol] + Enzyme_GPR_572 | several | 2.6.1.42 | 586_AT1 | -
Isoleucine transaminase_k2 | L-Glutamate [cytosol] + (S)-3-Methyl-2-oxopentanoate [cytosol] + Enzyme_GPR_572 => Enzyme_GPR_572_complex | several | 2.6.1.42 | 586_AT1 | -
Isoleucine transaminase_k2 | Enzyme_GPR_572_complex => L-Glutamate [cytosol] + (S)-3-Methyl-2-oxopentanoate [cytosol] + Enzyme_GPR_572 | several | 2.6.1.42 | 586_AT1 | -
Leucine transaminase_k1 | 2-Oxoglutarate [cytosol] + L-Leucine [cytosol] + Enzyme_GPR_572 => Enzyme_GPR_572_complex | several | 2.6.1.42, 2.6.1.6, 2.6.1.67 | 586_AT1 | -
Leucine transaminase_k1 | Enzyme_GPR_572_complex => 2-Oxoglutarate [cytosol] + L-Leucine [cytosol] + Enzyme_GPR_572 | several | 2.6.1.42, 2.6.1.6, 2.6.1.67 | 586_AT1 | -
Leucine transaminase_k2 | L-Glutamate [cytosol] + 4-Methyl-2-oxopentanoate [cytosol] + Enzyme_GPR_572 => Enzyme_GPR_572_complex | several | 2.6.1.42, 2.6.1.6, 2.6.1.67 | 586_AT1 | -
Leucine transaminase_k2 | Enzyme_GPR_572_complex => L-Glutamate [cytosol] + 4-Methyl-2-oxopentanoate [cytosol] + Enzyme_GPR_572 | several | 2.6.1.42, 2.6.1.6, 2.6.1.67 | 586_AT1 | -
Valine transaminase_k1 | 2-Oxoglutarate [cytosol] + L-Valine [cytosol] + Enzyme_GPR_572 => Enzyme_GPR_572_complex | several | 2.6.1.42, 2.6.1.6 | 586_AT1 | -
Valine transaminase_k1 | Enzyme_GPR_572_complex => 2-Oxoglutarate [cytosol] + L-Valine [cytosol] + Enzyme_GPR_572 | several | 2.6.1.42, 2.6.1.6 | 586_AT1 | -
Valine transaminase_k2 | L-Glutamate [cytosol] + 3-Methyl-2-oxobutanoate [cytosol] + Enzyme_GPR_572 => Enzyme_GPR_572_complex | several | 2.6.1.42, 2.6.1.6 | 586_AT1 | -
Valine transaminase_k2 | Enzyme_GPR_572_complex => L-Glutamate [cytosol] + 3-Methyl-2-oxobutanoate [cytosol] + Enzyme_GPR_572 | several | 2.6.1.42, 2.6.1.6 | 586_AT1 | -